Path2Models BMID000000140307: Glycerophospholipid metabolism
Organism: Streptococcus pneumoniae (strain ATCC BAA-255 / R6)
18 reactions and 19 genes.
The model assigns no subsystems; reactions are grouped by the KEGG pathway of their KEGG reaction, so a group may be only a fragment of its pathway. Arrows are two-way because the pipeline did not curate directions.

reaction | equation | compartment | EC | gene rule | PMID
MNXR2803_i: sn-Glycero-3-phosphoethanolamine glycerophosphohydrolase | H2O + sn-glycero-3-phosphoethanolamine zwitterion ⇌ H(+) + ethanolamine + sn-glycerol 3-phosphate(2-) | intracellular | 3.1.4.2, 3.1.4.46 | spr0897 | -
MNXR6027_i: acyl-CoA:sn-glycerol-3-phosphate 1-O-acyltransferase | CoA + 1-acyl-sn-glycerol 3-phosphate ⇌ acyl-CoA + sn-glycerol 3-phosphate(2-) | intracellular | 2.3.1.15 | spr0037 or spr0755 or MetaCyc_GJC8_44_MONOMER or MetaCyc_GJC8_762_MONOMER | -
MNXR7806_i: acyl-CoA:1-acyl-sn-glycerol-3-phosphate 2-O-acyltransferase | a 1,2-diacylglycerol-3-phosphate + CoA ⇌ 1-acyl-sn-glycerol 3-phosphate + acyl-CoA | intracellular | 2.3.1.51 | spr1465 | -
MNXR14674_i: sn-Glycerol-3-phosphate:oxygen 2-oxidoreductase | dioxygen + sn-glycerol 3-phosphate(2-) ⇌ hydrogen peroxide + glycerone phosphate | intracellular | 1.1.3.21 | spr1989 or spr1990 | -
MNXR2438_i: sn-Glycerol-3-phosphate:NAD+ 2-oxidoreductase | H(+) + NADH(2-) + glycerone phosphate ⇌ sn-glycerol 3-phosphate(2-) + NAD(+) | intracellular | 1.1.1.261, 1.1.1.8, 1.1.1.94 | spr1902 | -
MNXR2439_i: sn-Glycerol-3-phosphate:NADP+ 2-oxidoreductase | H(+) + NADPH + glycerone phosphate ⇌ NADP(+) + sn-glycerol 3-phosphate(2-) | intracellular | 1.1.1.261, 1.1.1.94 | spr1902 or MetaCyc_GJC8_1968_MONOMER | -
MNXR2802_i: sn-Glycero-3-phosphocholine glycerophosphohydrolase | H2O + L-alpha-glycerophosphocholine ⇌ H(+) + sn-glycerol 3-phosphate(2-) + choline | intracellular | 3.1.4.2, 3.1.4.46 | spr0897 | -
MNXR1153_i: ATP:choline phosphotransferase | H(+) + choline phosphate + ADP ⇌ ATP + choline | intracellular | 2.7.1.32 | MetaCyc_GJC8_1159_MONOMER | -
MNXR1099_i: CDP-diacylglycerol:sn-glycerol-3-phosphate 3-phosphatidyltransferase | H(+) + CMP + 3-(3-sn-phosphatidyl)-sn-glycerol 1-phosphate ⇌ a CDP-diacylglycerol + sn-glycerol 3-phosphate(2-) | intracellular | 2.7.8.5 | spr2027 or MetaCyc_GJC8_2093_MONOMER | -
MNXR5890_i: CTP:phosphatidate cytidyltransferase | H(+) + diphosphate(3-) + a CDP-diacylglycerol ⇌ H(+) + a 1,2-diacylglycerol-3-phosphate + CTP(3-) | intracellular | 2.7.7.41 | spr0241 or MetaCyc_GJC8_248_MONOMER | -
MNXR1417_i: ATP:1,2-diacylglycerol 3-phosphotransferase | H(+) + a 1,2-diacylglycerol-3-phosphate + ADP ⇌ ATP + 1,2-diacyl-sn-glycerol | intracellular | 2.7.1.107 | spr0870 or MetaCyc_GJC8_881_MONOMER | -
MNXR4097_i: 1,2-diacyl-sn-glycerol 3-phosphate phosphohydrolase | 1,2-diacyl-sn-glycerol + phosphate ⇌ a 1,2-diacylglycerol-3-phosphate + H2O | intracellular | 3.1.3.4, 3.1.3.81 | spr0870 | -
MNXR61271_i: CTP:1,2-diacyl-sn-glycerol 3-phosphotransferase | H(+) + a 1,2-diacylglycerol-3-phosphate + CDP ⇌ 1,2-diacyl-sn-glycerol + CTP(3-) | intracellular | 2.7.1.174 | spr0870 | -
MNXR25388_i: CDP-choline:1,2-diacyl-sn-glycerol cholinephosphotransferase | H(+) + a 1,2-diacyl-sn-glycero-3-phosphocholine + CMP ⇌ CDP-choline(1-) + 1,2-diacyl-sn-glycerol | intracellular | 2.7.8.2 | - | -
MNXR1143_i: CTP:choline-phosphate cytidylyltransferase | H(+) + choline phosphate + CTP(3-) ⇌ H(+) + diphosphate(3-) + CDP-choline(1-) | intracellular | 2.7.7.15 | - | -
MNXR59314_i: CDP-diacylglycerol:phosphatidylglycerol 3-phosphatidyltransferase | H(+) + CMP + a cardiolipin ⇌ a CDP-diacylglycerol + sn-glycerol 3-phosphate(2-) | intracellular | 2.7.8.-, 2.7.8.5 | spr0180 or MetaCyc_GJC8_187_MONOMER | -
MNXR56282_i: R07390 | alditol + a cardiolipin ⇌ 2 sn-glycerol 3-phosphate(2-) | intracellular | 2.7.8.- | spr0180 or MetaCyc_GJC8_187_MONOMER | -
MNXR56093_i: Phosphatidylglycerophosphate phosphohydrolase | H2O + 3-(3-sn-phosphatidyl)-sn-glycerol 1-phosphate ⇌ sn-glycerol 3-phosphate(2-) + phosphate | intracellular | 3.1.3.27 | - | -